One subsystem of Roseburia_intestinalis_M50/1_SEED_model (LuisSoares/MMinte), a genome-scale metabolic model of Roseburia intestinalis M50/1: 15 reactions and 33 genes.
The model file names no subsystems; reactions are grouped by the subsystem or pathway that their identifiers have in BiGG, VMH, KEGG or MetaCyc, so a group may be only a fragment of its pathway.

- ATP + Glucose-1-phosphate ⇌ PPi + ADPglucose in the cytosol_0. ATP alpha D glucose 1 phosphate adenylyltransferase (EC 2.7.7.27), encoded by (fig|657315.3.peg.2635 or RefSeq.657315.3.FP929049.CDS.1552755.1554005.fwd or fig|657315.3.peg.2634) and unknown gene.
- H2O + D-Glucoside ⇌ D-Glucose + ROH in the cytosol_0. D-Glucoside glucohydrolase (EC 3.2.1.21), encoded by fig|657315.3.peg.2612.
- Maltose + Maltotetraose ⇌ D-Glucose + Maltopentaose in the cytosol_0. Amylomaltase (maltotetraose) (EC 2.4.1.25, 2.4.1.8, 3.2.1.20), encoded by fig|657315.3.peg.3797 or fig|657315.3.peg.1391.
- Phosphate + TRHL ⇌ D-Glucose + beta-D-Glucose 1-phosphate in the cytosol_0. alpha,alpha-Trehalose:orthophosphate beta-D-glucosyltransferase (EC 2.4.1.64), encoded by fig|657315.3.peg.922 and fig|657315.3.peg.922.
- Phosphate + Maltose ⇌ D-Glucose + beta-D-Glucose 1-phosphate in the cytosol_0. Maltose phosphate 1 beta D glucosyltransferase (EC 2.4.1.8), encoded by fig|657315.3.peg.922 and fig|657315.3.peg.922.
- Maltose + Maltopentaose ⇌ D-Glucose + Maltohexaose in the cytosol_0. Amylomaltase (maltopentaose) (EC 2.4.1.25, 2.4.1.8, 3.2.1.20), encoded by fig|657315.3.peg.3797 or fig|657315.3.peg.1391.
- Maltose + Amylotriose ⇌ D-Glucose + Maltotetraose in the cytosol_0. Amylomaltase (maltotriose) (EC 2.4.1.25, 2.4.1.8, 3.2.1.20), encoded by fig|657315.3.peg.3797 or fig|657315.3.peg.1391.
- H2O + Amylotriose ⇌ D-Glucose + Maltose in the cytosol_0. Maltodextrin glucosidase (maltotriose) (EC 2.4.1.8, 3.2.1.20), encoded by fig|657315.3.peg.925 or fig|657315.3.peg.570.
- H2O + TRHL ⇌ 2 D-Glucose in the cytosol_0. alpha,alpha-Trehalose glucohydrolase (EC 3.2.1.28), encoded by fig|657315.3.peg.2094.
- H2O + Maltose → 2 D-Glucose in the cytosol_0. maltose glucohydrolase (EC 3.2.1.20), encoded by (fig|657315.3.peg.925 or fig|657315.3.peg.570) or fig|657315.3.peg.2624 or fig|657315.3.peg.924 or (RefSeq.657315.3.FP929049.CDS.2041041.2044127.fwd or fig|657315.3.peg.3164 or fig|657315.3.peg.2962).
- beta-D-Glucose 1-phosphate ⇌ beta-D-Glucose 6-phosphate in the cytosol_0. beta-D-Glucose 1-phosphate 1,6-phosphomutase (EC 5.4.2.6), encoded by (fig|657315.3.peg.916 or fig|657315.3.peg.917) or (fig|657315.3.peg.916 or fig|657315.3.peg.917).
- H2O + CELB → 2 beta-D-Glucose in the cytosol_0. cellobiose glucohydrolase (EC 3.2.1.21), encoded by (fig|657315.3.peg.3845 or fig|657315.3.peg.1709 or fig|657315.3.peg.1012 or fig|657315.3.peg.413 or fig|657315.3.peg.1682 or fig|657315.3.peg.1714 or fig|657315.3.peg.2791 or fig|657315.3.peg.2790 or fig|657315.3.peg.1713) or fig|657315.3.peg.2612.
- H+ + Glucose-1-phosphate + 1,3-Bisphospho-D-glycerate ⇌ 3-Phosphoglycerate + alpha-D-glucose-1,6-biphosphate in the cytosol_0. 3 phospho D glyceroyl phosphate alpha D glucose 1 phosphate 6 phosphotransferase (EC 2.7.1.106), encoded by fig|657315.3.peg.2075 or fig|657315.3.peg.2074 or fig|657315.3.peg.1313 or RefSeq.657315.3.FP929049.CDS.4099423.4100496.fwd or fig|657315.3.peg.957 or RefSeq.657315.3.FP929049.CDS.3730180.3731154.fwd.
- H2O + 6-Phosphosucrose ⇌ D-glucose-6-phosphate + D-Fructose in the cytosol_0. Sucrose 6-phosphate fructohydrolase (EC 3.2.1.26), encoded by fig|657315.3.peg.568.
- H2O + CELB → 2 D-Glucose in the cytosol_0. cellobiose glucohydrolase (EC 3.2.1.21, 3.2.1.74), encoded by (fig|657315.3.peg.3845 or fig|657315.3.peg.1709 or fig|657315.3.peg.1012 or fig|657315.3.peg.413 or fig|657315.3.peg.1682 or fig|657315.3.peg.1714 or fig|657315.3.peg.2791 or fig|657315.3.peg.2790 or fig|657315.3.peg.1713) or fig|657315.3.peg.2612.

Genes: fig|657315.3.peg.925, fig|657315.3.peg.570, fig|657315.3.peg.2624, fig|657315.3.peg.924, RefSeq.657315.3.FP929049.CDS.2041041.2044127.fwd, fig|657315.3.peg.3164, fig|657315.3.peg.2962, fig|657315.3.peg.3797, fig|657315.3.peg.1391, fig|657315.3.peg.2635, RefSeq.657315.3.FP929049.CDS.1552755.1554005.fwd, fig|657315.3.peg.2634, fig|657315.3.peg.2612, fig|657315.3.peg.922, fig|657315.3.peg.3845, fig|657315.3.peg.1709, fig|657315.3.peg.1012, fig|657315.3.peg.413, fig|657315.3.peg.1682, fig|657315.3.peg.1714, fig|657315.3.peg.2791, fig|657315.3.peg.2790, fig|657315.3.peg.1713, fig|657315.3.peg.2075, fig|657315.3.peg.2074, fig|657315.3.peg.1313, RefSeq.657315.3.FP929049.CDS.4099423.4100496.fwd, fig|657315.3.peg.957, RefSeq.657315.3.FP929049.CDS.3730180.3731154.fwd, fig|657315.3.peg.916, fig|657315.3.peg.917, fig|657315.3.peg.568, fig|657315.3.peg.2094

Subsystem: Starch and sucrose metabolism